Vancomycin resistance - Anaeromyxobacter sp. K
KEGG pathway ank01502
Organism: Anaeromyxobacter sp. K (Prokaryotes > Bacteria > Myxococcota > Anaeromyxobacter)
Projected from a reference pathway through KEGG orthologs, so not all of it need apply to this organism.
Only part of this genome's gene assignments is listed here.
Class: Human Diseases > Drug resistance: antimicrobial

Vancomycin (VCM) is a glycopeptide antibiotic agent that inhibits the synthesis of peptidolgycan in the production of bacterial cell walls. It is active in most Gram-positive bacteria and acts by binding to the D-Ala-D-Ala C-terminus of pentapeptide, thus blocking the addition of subunits to the peptidoglycan backbone. The resistance to VCM was first described among enterococci in the late 1980s in Europe. Subsequently, vancomycin-resistant enteococci (VRE) have been observed in many countries. The genes encoding resistance are carried on plasmids that can tranfer themselves from cell to cell and on tranponsons that can jump from plamids to the chromosome. Up to now, at least six resistance operon types are characterized, namely VanA, VanB, VanC, VanD, VanE and VanG. The VanA and VanB operons are detected on plasmids or in the chromosome, whereas the rest are found in the chromosome. In addition, Streptomyces, which is non-pathogenic, non-glycopeptide-producing actinomycete, also shows high-level resistance to VCM. In Streptomyces, novel genes (vanK and vanJ) are characterized with no counterparts found in the resistance clusters of pathogenic bacteria. The expression of vancomycin resistance pathway is induced by the VanS-VanR two component system, and D-Ala-D-Lac or D-Ala-D-Ser dipsipeptides are formed in place of D-Ala-D-Ala dipeptide. Thus, VCM cannot bind to pentadepsipeptide[D-Lac] or pentadepsipeptide[D-Ser]. The D-Ala-D-Lac variation shows high levels of resistance to VCM, especially in VanA type, wheras the D-Ala-D-Ser variation shows low levels of resistance. The modified pepidoglycan can interact with cross-linking enzymes (PBPs), thus cell wall is successfully formed.

## Genes
AnaeK_1410: D-alanine--D-alanine ligase [K01921; EC 6.3.2.4]
AnaeK_3827: UDP-N-acetylglucosamine--N-acetylmuramyl-(pentapeptide) pyrophosphoryl-undecaprenol N-acetylglucosamine transferase [K02563; EC 2.4.1.227]
